Cationic antimicrobial peptide (CAMP) resistance - Xylella fastidiosa MUL0034
KEGG pathway xfl01503
Organism: Xylella fastidiosa MUL0034 (Prokaryotes > Bacteria > other Gammaproteobacteria > Xylella)
Genes are placed on KEGG's reference pathway by orthology. The organism may not use every step.
Only part of this genome's gene assignments is listed here.
Class: Human Diseases > Drug resistance: antimicrobial

## Interactions and regulation (reference wiring, genes placed by orthology)
* Key: -> activation, -| inhibition, => induced expression, =| repressed expression, --- binding, -+- dissociation, ..> indirect effect, -/- lost interaction, ... state change.
* C18G peptide -> P303_08510 [phoQ]
* P303_01080 [lpxA] -> KDO2-lipid A

## Genes
* P303_01080: UDP-N-acetylglucosamine acyltransferase [K00677; EC 2.3.1.129]
* P303_00345: N-acetylmuramoyl-L-alanine amidase [K01448; EC 3.5.1.28]
* P303_03895: GntR family transcriptional regulator [K03585]
* P303_03210: dihydroneopterin aldolase [K03673; EC 1.8.4.15]
* P303_03215: thiol:disulfide interchange protein [K03673; EC 1.8.4.15]
* P303_08565: membrane protein [K03760; EC 2.7.8.43]
* P303_06120: peptidase S1 [K04771; EC 3.4.21.107]
* P303_10665: heat-shock protein [K04771; EC 3.4.21.107]
* P303_08510: ATPase [K07637; EC 2.7.13.3]
* P303_05320: membrane protein [K14205; EC 2.3.2.3]
